Cardiolipin Biosynthesis CL(a-13:0/i-19:0/a-21:0/i-12:0) (SMP0047591, PW048497)

Organism: Homo sapiens
Category: Disease

Reactions and transport:
1. NADH + Dihydroxyacetone phosphate + Hydrogen Ion => NAD + Glycerol 3-phosphate; catalysed by Glycerol-3-phosphate dehydrogenase [NAD(+)], cytoplasmic (GPD1)
2. Anteisotridecanoyl-CoA + Glycerol 3-phosphate => Coenzyme A + LPA(a-13:0/0:0); catalysed by Glycerol-3-phosphate acyltransferase 1, mitochondrial (GPAM)
3. LPA(a-13:0/0:0) + Isononadecanoyl-CoA => Coenzyme A + PA(a-13:0/i-19:0); catalysed by 1-acyl-sn-glycerol-3-phosphate acyltransferase epsilon (AGPAT5)
4. Cytidine triphosphate + PA(a-13:0/i-19:0) => CDP-DG(a-13:0/i-19:0) + Pyrophosphate; catalysed by Phosphatidate cytidylyltransferase 2 (CDS2); EC 2.7.7.41
5. CDP-DG(a-13:0/i-19:0) + Glycerol 3-phosphate => Cytidine monophosphate + PGP(a-13:0/i-19:0); catalysed by CDP-diacylglycerol--glycerol-3-phosphate 3-phosphatidyltransferase, mitochondrial (PGS1); EC 2.7.8.5
6. Water + PGP(a-13:0/i-19:0) => PG(a-13:0/i-19:0) + Phosphate; catalysed by Phosphatidylglycerophosphatase and protein-tyrosine phosphatase 1 (PTPMT1)
7. PG(a-13:0/i-19:0) + CDP-DG(a-21:0/i-12:0) => Cytidine monophosphate + CL(a-13:0/i-19:0/a-21:0/i-12:0); catalysed by Cardiolipin synthase (CRLS1)

Linked pathways:
Glycolysis via Dihydroxyacetone phosphate

Proteins:
Phosphatidate cytidylyltransferase 2 (CDS2, O95674); Cardiolipin synthase (CRLS1, Q9UJA2); CDP-diacylglycerol--glycerol-3-phosphate 3-phosphatidyltransferase, mitochondrial (PGS1, Q32NB8); Glycerol-3-phosphate acyltransferase 1, mitochondrial (GPAM, Q9HCL2); Glycerol-3-phosphate dehydrogenase [NAD(+)], cytoplasmic (GPD1, P21695); Phosphatidylglycerophosphatase and protein-tyrosine phosphatase 1 (PTPMT1, Q8WUK0); 1-acyl-sn-glycerol-3-phosphate acyltransferase epsilon (AGPAT5, Q9NUQ2)

Metabolites:
Anteisotridecanoyl-CoA; CDP-DG(a-13:0/i-19:0); CDP-DG(a-21:0/i-12:0); CL(a-13:0/i-19:0/a-21:0/i-12:0); Coenzyme A; Cytidine monophosphate; Cytidine triphosphate; Dihydroxyacetone phosphate; Glycerol 3-phosphate; Hydrogen Ion; Isononadecanoyl-CoA; LPA(a-13:0/0:0); NAD; NADH; PA(a-13:0/i-19:0); PG(a-13:0/i-19:0); PGP(a-13:0/i-19:0); Phosphate; Pyrophosphate; Water

Summary:
Cardiolipin (CL) is an important component of the inner mitochondrial membrane where it constitutes about 20% of the total lipid composition. It is essential for the optimal function of numerous enzymes that are involved in mitochondrial energy metabolism. (Wikipedia) Cardiolipin biosynthesis occurs mainly in the mitochondria, but there also exists an alternative synthesis route for CDP-diacylglycerol that takes place in the endoplasmic reticulum. This second route may supplement this pathway. All membrane-localized enzymes are coloured dark green in the image. First, dihydroxyacetone phosphate (or glycerone phosphate) from glycolysis is used by the cytosolic enzyme glycerol-3-phosphate dehydrogenase [NAD(+)] to synthesize sn-glycerol 3-phosphate. Second, the mitochondrial outer membrane enzyme glycerol-3-phosphate acyltransferase esterifies an acyl-group to the sn-1 position of sn-glycerol 3-phosphate to form 1-acyl-sn-glycerol 3-phosphate (lysophosphatidic acid or LPA). Third, the enzyme 1-acyl-sn-glycerol-3-phosphate acyltransferase converts LPA into phosphatidic acid (PA or 1,2-diacyl-sn-glycerol 3-phosphate) by esterifying an acyl-group to the sn-2 position of the glycerol backbone. PA is then transferred to the inner mitochondrial membrane to continue cardiolipin synthesis. Fourth, magnesium-dependent phosphatidate cytidylyltransferase catalyzes the conversion of PA into CDP-diacylglycerol. Fifth, CDP-diacylglycerol--glycerol-3-phosphate 3-phosphatidyltransferase synthesizes phosphatidylglycerophosphate (PGP). Sixth, phosphatidylglycerophosphatase and protein-tyrosine phosphatase dephosphorylates PGP to form phosphatidylglycerol (PG). Last, cardiolipin synthase catalyzes the synthesis of cardiolipin by transferring a phosphatidyl group from a second CDP-diacylglycerol to PG. It requires a divalent metal cation cofactor. Newly synthesized cardiolipins undergo remodeling, a process carried out by the enzyme tafazzin. A mutated tafazzin gene disrupts this post-synthetic remodeling and causes Barth syndrome (BTHS), an X-linked human disease (PMID: 16973164). BTHS patients seem to lack acyl specificity and consequently, many potential cardiolipin species can exist (PMID: 16226238).

References:
PMID 16678169, PMID 21173190, PMID 22409430, PMID 18238778, PMID 16460752, PMID 24549054, PMID 7772607, PMID 14702039, PMID 17974005